blankName (saracardoso/Metabolic_Models): Vitamin D metabolism
Organism: Homo sapiens
28 reactions and 10 genes.

1. MAR02117, EC 1.14.13.-
   H+ + NADPH + O2 + vitamin D3 -> calcidiol + H2O + NADP+  (mitochondria)
   Genes: CYP2E1 or CYP27A1
   Evidence: PMID 7937829 Closed in the default model.

2. MAR02130, EC 1.14.13.-
   23s,25-dihydroxyvitamin D3 + H2O + NADP+ <-> calcidiol + H+ + NADPH + O2  (mitochondria)
   Genes: COQ6 or CYP2E1 or CYP4V2
   Evidence: PMID 11012668

3. MAR02138, EC 1.14.13.126
   calcidiol + H+ + NADPH + O2 -> (24R)-24,25-dihydroxycalciol + H2O + NADP+  (mitochondria)
   Genes: CYP24A1
   Evidence: PMID 12466393, 12485911 Closed in the default model.

4. MAR02140, EC 1.14.13.126
   (24R)-24,25-dihydroxycalciol + H+ + NADH + O2 -> calcitetrol + H2O + NAD+  (mitochondria)
   Genes: CYP24A1 Closed in the default model.

5. MAR02143, EC 1.14.13.-
   calcitetrol + H+ + NADPH + O2 -> 24-oxo-1alpha,25-dihydroxyvitamin D3 + 2 H2O + NADP+  (mitochondria)
   Genes: COQ6 or CYP2E1 or CYP4V2

6. MAR02145, EC 1.14.13.-
   24-oxo-1alpha,25-dihydroxyvitamin D3 + H+ + NADPH + O2 -> 24-oxo-1alpha,23,25-trihydroxyvitamin D3 + H2O + NADP+  (mitochondria)
   Genes: COQ6 or CYP2E1 or CYP4V2
   Evidence: PMID 11012668

7. MAR08006
   (24R)-24,25-dihydroxycalciol + H+ + NADPH + O2 -> calcitetrol + H2O + NADP+  (mitochondria) Closed in the default model.

8. RE1309M (MAR02767), EC 3.4.24.16
   (24R)-24,25-dihydroxycalciol + H+ + NADH + O2 -> 23S,25,26-trihydroxyvitamin D3 + H2O + NAD+  (mitochondria)
   Genes: CYP24A1
   Evidence: PMID 11012668 Closed in the default model.

9. MAR02134, EC 1.14.13.-
   23S,25,26-trihydroxyvitamin D3 + O2 -> 25-hydroxyvitamin D3-26,23-lactol + H2O2  (mitochondria)
   Genes: COQ6 or CYP2E1 or CYP4V2
   Evidence: PMID 11012668

10. MAR02136, EC 1.14.13.-
   25-hydroxyvitamin D3-26,23-lactol + O2 -> 25-hydroxyvitamin D3-26,23-lactone + H2O2  (mitochondria)
   Genes: COQ6 or CYP2E1 or CYP4V2
   Evidence: PMID 11012668

11. MAR08008
   calcidiol + H+ + NADPH + O2 -> calcitriol + H2O + NADP+  (mitochondria)
   Genes: LRP2 and CUBN and CYP27B1 and GC Closed in the default model.

12. MAR02132, EC 1.14.13.-
   23s,25-dihydroxyvitamin D3 + H+ + NADH + O2 -> 23S,25,26-trihydroxyvitamin D3 + H2O + NAD+  (mitochondria)
   Genes: COQ6 or CYP2E1 or CYP4V2
   Evidence: PMID 11012668

13. MAR07996, EC 1.14.13.15
   H+ + NADPH + O2 + vitamin D2 -> 25-hydroxyvitamin D2 + H2O + NADP+  (mitochondria)
   Genes: CYP27A1

14. MAR07999, EC 1.14.13.126
   25-hydroxyvitamin D2 + H+ + NADPH + O2 -> 24R,25-dihyoxyvitamin D2 + H2O + NADP+  (mitochondria)
   Genes: CYP24A1

15. MAR08004
   25-hydroxyvitamin D2 + H+ + NADPH + O2 -> 1-alpha,25-dihydroxyvitamin D2 + H2O + NADP+  (mitochondria)
   Genes: LRP2 and CUBN and CYP27B1 and GC Closed in the default model.

16. MAR08011
   previtamin D3 -> provitamin D3  (cytosol) Closed in the default model.

17. MAR02114
   provitamin D3 -> vitamin D3  (cytosol)

18. MAR02115, EC 1.14.13.159
   H+ + NADPH + O2 + vitamin D3 -> calcidiol + H2O + NADP+  (cytosol)
   Genes: CYP2R1
   Evidence: PMID 15465040, 7937829 Closed in the default model.

19. MAR02118, EC 1.14.13.13
   calcidiol + H+ + NADPH + O2 -> calcitriol + H2O + NADP+  (cytosol)
   Genes: LRP2 and CUBN and CYP27B1 and GC
   Evidence: PMID 11856765, 12855575 Closed in the default model.

20. MAR02129, EC 1.14.13.-
   calcidiol + H+ + NADPH + O2 -> 23s,25-dihydroxyvitamin D3 + H2O + NADP+  (cytosol)
   Genes: COQ6 or CYP2E1 or CYP4V2
   Evidence: PMID 11012668

21. MAR02131, EC 1.14.13.-
   23s,25-dihydroxyvitamin D3 + H+ + NADH + O2 -> 23S,25,26-trihydroxyvitamin D3 + H2O + NAD+  (cytosol)
   Genes: COQ6 or CYP2E1 or CYP4V2
   Evidence: PMID 11012668

22. MAR02133, EC 1.14.13.-
   23S,25,26-trihydroxyvitamin D3 + O2 -> 25-hydroxyvitamin D3-26,23-lactol + H2O2  (cytosol)
   Genes: COQ6 or CYP2E1 or CYP4V2
   Evidence: PMID 11012668

23. MAR02135, EC 1.14.13.-
   25-hydroxyvitamin D3-26,23-lactol + O2 -> 25-hydroxyvitamin D3-26,23-lactone + H2O2  (cytosol)
   Genes: COQ6 or CYP2E1 or CYP4V2
   Evidence: PMID 11012668

24. MAR02137, EC 1.14.13.126
   calcidiol + H+ + NADPH + O2 -> (24R)-24,25-dihydroxycalciol + H2O + NADP+  (cytosol)
   Genes: CYP24A1
   Evidence: PMID 12466393, 12485911

25. MAR02139, EC 1.14.13.126
   (24R)-24,25-dihydroxycalciol + H+ + NADH + O2 -> calcitetrol + H2O + NAD+  (cytosol)
   Genes: CYP24A1

26. MAR02142, EC 1.14.13.-
   calcitetrol + H+ + NADPH + O2 -> 24-oxo-1alpha,25-dihydroxyvitamin D3 + 2 H2O + NADP+  (cytosol)
   Genes: COQ6 or CYP2E1 or CYP4V2

27. MAR02144, EC 1.14.13.-
   24-oxo-1alpha,25-dihydroxyvitamin D3 + H+ + NADPH + O2 -> 24-oxo-1alpha,23,25-trihydroxyvitamin D3 + H2O + NADP+  (cytosol)
   Genes: COQ6 or CYP2E1 or CYP4V2
   Evidence: PMID 11012668

28. MAR08014
   previtamin D3 -> vitamin D3  (cytosol) Closed in the default model.